# Metabolic pathways - Glycine soja (wild soybean) (part 9 of 15)
KEGG pathway gsj01100
Organism: Glycine soja (wild soybean) (Eukaryotes > Plants > Eudicots > Pea family)
Derived from the reference map by orthology, which does not show that the pathway is active here.

[Further reactions]
* Palmitoyl-CoA + Retinol <=> CoA + Retinyl palmitate (R02367, EC 2.3.1.76). Catalysed by diacylglycerol O-acyltransferase 1: 114367652, 114382302, 114394172.
* Retinol <=> Retinal. Retinol + NAD+ <=> Retinal + NADH + H+ (R02124, EC 1.1.1.1). Catalysed by alcohol dehydrogenase: 114396580, 114415862, 114415880, 114419057, 114425553; S-(hydroxymethyl)glutathione dehydrogenase / alcohol dehydrogenase: 114370868, 114379530, 114379976, 114379977, 114380456, 114384961, 114400347, 114400623, 114400645, 114403760, 114406973.
* Links beta-Carotene and Zeaxanthin. beta-Carotene + 4 Reduced ferredoxin + 2 H+ + 2 Oxygen <=> Zeaxanthin + 4 Oxidized ferredoxin + 2 H2O (R09747, EC 1.14.15.24). Catalysed by beta-carotene 3-hydroxylase: 114366981, 114370081, 114389167, 114401551.
* Links Retinol and Retinyl ester. Acyl-CoA + Retinol <=> CoA + Retinyl ester (R02366, EC 2.3.1.76). Catalysed by diacylglycerol O-acyltransferase 1: 114367652, 114382302, 114394172.
* 11-cis-Retinol <=> 11-cis-Retinyl palmitate. Palmitoyl-CoA + 11-cis-Retinol <=> CoA + 11-cis-Retinyl palmitate (R08381, EC 2.3.1.76). Catalysed by diacylglycerol O-acyltransferase 1: 114367652, 114382302, 114394172.
* Retinol <=> Retinal. Retinol + NADP+ <=> Retinal + NADPH + H+ (R08379, EC 1.1.1.300). Catalysed by dehydrogenase/reductase SDR family member 4: 114394111; retinol dehydrogenase 12: 114393112, 114398477, 114407002.
* Hexadecanoic acid <=> 16-Hydroxypalmitate. Hexadecanoic acid + [Reduced NADPH---hemoprotein reductase] + Oxygen <=> 16-Hydroxypalmitate + [Oxidized NADPH---hemoprotein reductase] + H2O (R09451, EC 1.14.14.80, 1.14.-.-). Catalysed by fatty acid omega-hydroxylase: 114405733, 114413388, 114418427, 114421025; long-chain fatty acid omega-monooxygenase: 114417834.
* CoA <=> Acyl-carrier protein. CoA + Apo-[acyl-carrier protein] <=> Adenosine 3',5'-bisphosphate + Acyl-carrier protein (R01625, EC 2.7.8.-). Catalysed by 4'-phosphopantetheinyl transferase: 114391500.
* Pantetheine 4'-phosphate <=> Dephospho-CoA. Dephospho-CoA + H2O <=> Pantetheine 4'-phosphate + AMP (R03036, EC 3.6.1.9). Catalysed by ectonucleotide pyrophosphatase/phosphodiesterase family member 1/3: 114407204, 114411405, 114424726.
* Hexadecanoyl-[acp] <=> Hexadecenoyl-[acyl-carrier protein]. Hexadecanoyl-[acp] + 2 Reduced ferredoxin + Oxygen + 2 H+ <=> Hexadecenoyl-[acyl-carrier protein] + 2 Oxidized ferredoxin + 2 H2O (R08161, EC 1.14.19.2). Catalysed by acyl-[acyl-carrier protein] desaturase: 114381512, 114385314, 114389239, 114419634.
* Hexadecenoyl-[acyl-carrier protein] <=> (9Z)-Hexadecenoic acid. Hexadecenoyl-[acyl-carrier protein] + H2O <=> Acyl-carrier protein + (9Z)-Hexadecenoic acid (R08162, EC 3.1.2.14). Catalysed by fatty acyl-ACP thioesterase A: 114396710, 114423715.
* Acetyl-CoA <=> Malonyl-CoA. Malonyl-CoA <=> Acetyl-CoA + CO2 (R00233, EC 4.1.1.9). Catalysed by malonyl-CoA decarboxylase: 114367872, 114387835.
* Malonyl-CoA <=> Very-long-chain 3-oxoacyl-CoA. Very-long-chain acyl-CoA + Malonyl-CoA <=> Very-long-chain 3-oxoacyl-CoA + CO2 + CoA (R10825, EC 2.3.1.199). Catalysed by 3-ketoacyl-CoA synthase: 114369801, 114370306, 114370513, 114371947, 114372330, 114374690, 114375255, 114375327, 114377397, 114378045, 114384894, 114386480, 114386805, 114387304, 114387756, 114393011, 114393216, 114393407, 114401276, 114402266, 114402889, 114403765, 114407831, 114408874, 114409588, 114411716, 114412381, 114414484, 114414877, 114416702, 114424429, 114425678.
* Acetoacetyl-CoA <=> (S)-3-Hydroxybutanoyl-CoA. (S)-3-Hydroxybutanoyl-CoA + NADP+ <=> Acetoacetyl-CoA + NADPH + H+ (R01976, EC 1.1.1.157). Catalysed by 3-hydroxybutyryl-CoA dehydrogenase: 114416939.
* beta-Sitosterol <=> Stigmasterol. beta-Sitosterol + NADPH + H+ + Oxygen <=> Stigmasterol + NADP+ + 2 H2O (R07489, EC 1.14.19.41). Catalysed by sterol 22-desaturase: 114377625, 114387884.
* Episterol <=> 5,7,24(28)-Ergostatrienol. Episterol + 2 Ferrocytochrome b5 + Oxygen + 2 H+ <=> 5,7,24(28)-Ergostatrienol + 2 Ferricytochrome b5 + 2 H2O (R07505). Catalysed by Delta7-sterol 5-desaturase: 114382413, 114400601.
* 24-Methylenecholesterol <=> 24-epi-Campesterol. 24-Methylenecholesterol + NADPH + H+ <=> 24-epi-Campesterol + NADP+ (R11096, EC 1.3.1.-). Catalysed by Delta24-sterol reductase: 114376142, 114378101.
* 24-epi-Campesterol <=> Brassicasterol. 24-epi-Campesterol + NADPH + H+ + Oxygen <=> Brassicasterol + NADP+ + 2 H2O (R11097, EC 1.14.19.41). Catalysed by sterol 22-desaturase: 114377625, 114387884.
* Carnosine <=> beta-Alanyl-N(pi)-methyl-L-histidine. S-Adenosyl-L-methionine + Carnosine <=> S-Adenosyl-L-homocysteine + beta-Alanyl-N(pi)-methyl-L-histidine (R02144, EC 2.1.1.22). Catalysed by carnosine N-methyltransferase: 114382638, 114403295.
* Methylmalonate <=> (R)-Methylmalonyl-CoA. Methylmalonate + CoA + ATP <=> (R)-Methylmalonyl-CoA + AMP + Diphosphate (R03383, EC 6.2.1.-). Catalysed by malonyl-CoA/methylmalonyl-CoA synthetase: 114418008, 114422397.
* Propanoyl-CoA <=> 2-Methylacetoacetyl-CoA. Propanoyl-CoA + Acetyl-CoA <=> CoA + 2-Methylacetoacetyl-CoA (R00927, EC 2.3.1.16). Catalysed by acetyl-CoA acyltransferase 1: 114372205, 114402499, 114403699, 114419394.
* Propanoyl-CoA <=> Enzyme N6-(S-propyldihydrolipoyl)lysine. Propanoyl-CoA + Enzyme N6-(dihydrolipoyl)lysine <=> CoA + Enzyme N6-(S-propyldihydrolipoyl)lysine (R10998, EC 2.3.1.168). Catalysed by 2-oxoisovalerate dehydrogenase E2 component (dihydrolipoyl transacylase): 114393851, 114420027.
* 2,5-Dichloro-4-oxohex-2-enedioate <=> 2,5-Dichloro-carboxymethylenebut-2-en-4-olide. 2,5-Dichloro-carboxymethylenebut-2-en-4-olide + H2O <=> 2,5-Dichloro-4-oxohex-2-enedioate (R06835, EC 3.1.1.45). Catalysed by carboxymethylenebutenolidase: 114378263, 114380096, 114417329, 114417485.
* L-Glutamate <=> L-Glutamine. L-Glutamine + H2O <=> L-Glutamate + Ammonia (R00256, EC 6.3.5.5). Catalysed by carbamoyl-phosphate synthase large subunit: 114377166, 114385766; carbamoyl-phosphate synthase small subunit: 114410118, 114413201, 114415753.
* 2-Oxoglutaramate <=> 2-Oxoglutarate. 2-Oxoglutaramate + H2O <=> 2-Oxoglutarate + Ammonia (R00269, EC 3.5.1.3). Catalysed by omega-amidase: 114414842.
* 2-Oxoglutarate <=> L-Glutamate. 2 L-Glutamate + NAD+ <=> L-Glutamine + 2-Oxoglutarate + NADH + H+ (R00093, EC 1.4.1.14). Catalysed by glutamate synthase (NADH): 114410308.
* L-Glutamate <=> (S)-1-Pyrroline-5-carboxylate. (S)-1-Pyrroline-5-carboxylate + NAD+ + 2 H2O <=> L-Glutamate + NADH + H+ (R00707, EC 1.2.1.88). Catalysed by 1-pyrroline-5-carboxylate dehydrogenase: 114394037, 114411877, 114413789.
* 2-Oxoglutarate <=> L-Glutamate. L-Glutamate + NAD+ + H2O <=> 2-Oxoglutarate + Ammonia + NADH + H+ (R00243, EC 1.4.1.3). Catalysed by glutamate dehydrogenase (NAD(P)+): 114372936, 114383563, 114389015, 114390140, 114392279, 114398958, 114412223, 114423307.
* Glyoxylate <=> Glycolate. Glycolate + NADP+ <=> Glyoxylate + NADPH + H+ (R00465, EC 1.1.1.79). Catalysed by glyoxylate/hydroxypyruvate reductase: 114418519, 114418522, 114418524; glyoxylate/succinic semialdehyde reductase: 114377558, 114389056, 114418344.
* (4R)-4-Hydroxy-2-oxoglutarate <=> L-erythro-4-Hydroxyglutamate. L-erythro-4-Hydroxyglutamate + 2-Oxoglutarate <=> (4R)-4-Hydroxy-2-oxoglutarate + L-Glutamate (R05052, EC 2.6.1.1). Catalysed by aspartate aminotransferase, chloroplastic: 114384719, 114392208; aspartate aminotransferase, cytoplasmic: 114409091, 114415119; aspartate aminotransferase, mitochondrial: 114416766, 114417089.
* L-erythro-4-Hydroxyglutamate <=> L-1-Pyrroline-3-hydroxy-5-carboxylate. L-1-Pyrroline-3-hydroxy-5-carboxylate + NAD+ + 2 H2O <=> L-erythro-4-Hydroxyglutamate + NADH + H+ (R04444, EC 1.2.1.88). Catalysed by 1-pyrroline-5-carboxylate dehydrogenase: 114394037, 114411877, 114413789.
* L-erythro-4-Hydroxyglutamate <=> L-1-Pyrroline-3-hydroxy-5-carboxylate. L-1-Pyrroline-3-hydroxy-5-carboxylate + NADP+ + 2 H2O <=> L-erythro-4-Hydroxyglutamate + NADPH + H+ (R04445, EC 1.2.1.88). Catalysed by 1-pyrroline-5-carboxylate dehydrogenase: 114394037, 114411877, 114413789.
* L-erythro-4-Hydroxyglutamate <=> L-4-Hydroxyglutamate semialdehyde. L-erythro-4-Hydroxyglutamate + NADH + H+ <=> L-4-Hydroxyglutamate semialdehyde + NAD+ + H2O (R05051, EC 1.2.1.88). Catalysed by 1-pyrroline-5-carboxylate dehydrogenase: 114394037, 114411877, 114413789.
* L-Serine + Glyoxylate <=> Glycine + Hydroxypyruvate. L-Serine + Pyruvate <=> Hydroxypyruvate + L-Alanine (R00585, EC 2.6.1.51). Catalysed by alanine-glyoxylate transaminase / serine-glyoxylate transaminase / serine-pyruvate transaminase: 114396764, 114423302.
* Pyridoxine <=> Pyridoxine phosphate. ATP + Pyridoxine <=> ADP + Pyridoxine phosphate (R01909, EC 2.7.1.35). Catalysed by pyridoxine kinase: 114382820, 114394461.
* Pyridoxine <=> Pyridoxine phosphate. Pyridoxine + Orthophosphate <=> Pyridoxine phosphate + H2O (R01911, EC 3.1.3.74). Catalysed by pyridoxal phosphate phosphatase PHOSPHO2: 114374666, 114387459, 114417951, 114417952, 114417953, 114421605, 114422323, 114422324, 114422325.
* Glycine <=> L-Threonine. L-Threonine <=> Glycine + Acetaldehyde (R00751, EC 4.1.2.48). Catalysed by threonine aldolase: 114372306, 114401308, 114407737.
* Hydrogen cyanide + L-Cysteine <=> 3-Cyano-L-alanine. L-Cysteine + Hydrogen cyanide <=> Hydrogen sulfide + 3-Cyano-L-alanine (R03524, EC 4.4.1.9). Catalysed by L-3-cyanoalanine synthase/ cysteine synthase: 114397550, 114425218.
* 3-Cyano-L-alanine <=> L-Aspartate. 3-Cyano-L-alanine + 2 H2O <=> L-Aspartate + Ammonia (R00486, EC 3.5.5.4). Catalysed by beta-cyano-L-alanine hydratase/nitrilase: 114373604, 114380588.
* Acetate <=> Acetyl adenylate. ATP + Acetate <=> Diphosphate + Acetyl adenylate (R00316, EC 6.2.1.1). Catalysed by acetyl-CoA synthetase: 114390595, 114400183; acetate/butyrate---CoA ligase: 114367524, 114393522, 114419987.
* Acetyl adenylate <=> Acetyl-CoA. Acetyl adenylate + CoA <=> AMP + Acetyl-CoA (R00236, EC 6.2.1.1). Catalysed by acetyl-CoA synthetase: 114390595, 114400183; acetate/butyrate---CoA ligase: 114367524, 114393522, 114419987.
* Acetaldehyde <=> Acetate. Acetaldehyde + NAD+ + H2O <=> Acetate + NADH + H+ (R00710, EC 1.2.1.3). Catalysed by aldehyde dehydrogenase (NAD+): 114372871, 114374306, 114375692, 114379111, 114380160, 114380766, 114381773, 114383616, 114386778, 114389384, 114393880, 114396613, 114409982, 114410409, 114415421, 114416464, 114420931, 114423167; aldehyde dehydrogenase family 7 member A1: 114367858, 114386830.
* (R)-Lactate <=> Methylglyoxal. (R)-Lactate <=> Methylglyoxal + H2O (R09796, EC 4.2.1.130). Catalysed by D-lactate dehydratase: 114395469, 114396507.
* Pyruvate <=> (R)-Lactate. (R)-Lactate + 2 Ferricytochrome c <=> Pyruvate + 2 Ferrocytochrome c + 2 H+ (R00197, EC 1.1.2.4). Catalysed by D-lactate dehydrogenase (cytochrome): 114407296.
* Acetyl phosphate <=> Acetate. Acetyl phosphate + H2O <=> Acetate + Orthophosphate (R00317, EC 3.6.1.7). Catalysed by acylphosphatase: 114382805.
* Pyruvate <=> Acetyl-CoA. Pyruvate + CoA + NAD+ <=> Acetyl-CoA + CO2 + NADH + H+ (R00209, EC 1.2.1.104). Catalysed by pyruvate dehydrogenase E1 component subunit alpha: 114379606, 114390514, 114396280, 114397949, 114398832, 114407838, 114418262, 114423215; pyruvate dehydrogenase E1 component subunit beta: 114384209, 114385083, 114385155, 114393884, 114402588, 114412767, 114421566; dihydrolipoyl dehydrogenase: 114367743, 114388466, 114392256, 114394030, 114419928, 114419982; pyruvate dehydrogenase E2 component (dihydrolipoyllysine-residue acetyltransferase): 114371913, 114372144, 114390770, 114403191, 114403258, 114403272, 114413316, 114418144.
* Pyruvate <=> (S)-Lactate. (S)-Lactate + NAD+ <=> Pyruvate + NADH + H+ (R00703, EC 1.1.1.27). Catalysed by L-lactate dehydrogenase: 114394159, 114412155, 114423812.
* Pyruvate <=> L-Cysteine. L-Cysteine + H2O <=> Hydrogen sulfide + Pyruvate + Ammonia (R00782, EC 4.4.1.13, 4.4.1.28). Catalysed by cysteine-S-conjugate beta-lyase: 114400707, 114406653; L-cysteine desulfhydrase: 114369965, 114377994, 114400557, 114403152, 114407515.
* L-Cystine <=> Thiocysteine. L-Cystine + H2O <=> Pyruvate + Ammonia + Thiocysteine (R02408, EC 4.4.1.13). Catalysed by cysteine-S-conjugate beta-lyase: 114400707, 114406653.
* L-Cysteate <=> 3-Sulfopyruvate. L-Cysteate + 2-Oxoglutarate <=> 3-Sulfopyruvate + L-Glutamate (R02433, EC 2.6.1.1). Catalysed by aspartate aminotransferase, chloroplastic: 114384719, 114392208; aspartate aminotransferase, cytoplasmic: 114409091, 114415119; aspartate aminotransferase, mitochondrial: 114416766, 114417089.
* Pyruvate <=> Mercaptopyruvate. Mercaptopyruvate + Thioredoxin <=> Hydrogen sulfide + Pyruvate + Thioredoxin disulfide (R03105, EC 2.8.1.2). Catalysed by thiosulfate/3-mercaptopyruvate sulfurtransferase: 114388295, 114422089.
* D-Cysteine <=> Pyruvate. D-Cysteine + H2O <=> Hydrogen sulfide + Ammonia + Pyruvate (R01874, EC 4.4.1.15). Catalysed by D-cysteine desulfhydrase: 114381294, 114413756.
* 3-Sulfinylpyruvate <=> 3-Sulfino-L-alanine. 3-Sulfino-L-alanine + 2-Oxoglutarate <=> 3-Sulfinylpyruvate + L-Glutamate (R02619, EC 2.6.1.1). Catalysed by aspartate aminotransferase, chloroplastic: 114384719, 114392208; aspartate aminotransferase, cytoplasmic: 114409091, 114415119; aspartate aminotransferase, mitochondrial: 114416766, 114417089.
* L-Cysteine + [Enzyme]-cysteine <=> [Enzyme]-S-sulfanylcysteine. [Enzyme]-cysteine + L-Cysteine <=> [Enzyme]-S-sulfanylcysteine + L-Alanine (R07460, EC 2.8.1.7). Catalysed by cysteine desulfurase: 114373846, 114422658.
* 3-Sulfino-L-alanine <=> Hypotaurine. 3-Sulfino-L-alanine <=> Hypotaurine + CO2 (R02466, EC 4.1.1.15). Catalysed by glutamate decarboxylase: 114368724, 114382583, 114384284, 114390426, 114395982, 114397815, 114423383, 114423902, 114424358.
* Taurine <=> L-Cysteate. L-Cysteate <=> Taurine + CO2 (R01682, EC 4.1.1.15). Catalysed by glutamate decarboxylase: 114368724, 114382583, 114384284, 114390426, 114395982, 114397815, 114423383, 114423902, 114424358.
* Hypotaurine <=> Taurine. Hypotaurine + NADPH + H+ + Oxygen <=> Taurine + NADP+ + H2O (R12959, EC 1.8.1.-). Catalysed by dimethylaniline monooxygenase (N-oxide forming) / hypotaurine monooxygenase: 114367155, 114382356, 114386924, 114386990, 114388751, 114393995, 114425343.
* Mercaptopyruvate <=> L-Cysteine. L-Cysteine + 2-Oxoglutarate <=> Mercaptopyruvate + Glutamate (R00896, EC 2.6.1.1). Catalysed by aspartate aminotransferase, chloroplastic: 114384719, 114392208; aspartate aminotransferase, cytoplasmic: 114409091, 114415119; aspartate aminotransferase, mitochondrial: 114416766, 114417089.
* Phosphoenolpyruvate <=> Pyruvate. Nucleoside triphosphate + Pyruvate <=> NDP + Phosphoenolpyruvate (R02320, EC 2.7.1.40). Catalysed by pyruvate kinase: 114367997, 114369126, 114371094, 114371219, 114371248, 114372281, 114381631, 114382277, 114390409, 114391214, 114391601, 114398116, 114400037, 114402536, 114403057, 114403245, 114403331, 114403515, 114407150, 114411623, 114419823, 114422928.
* Oxaloacetate <=> L-Aspartate. L-Aspartate + H2O + Oxygen <=> Oxaloacetate + Ammonia + Hydrogen peroxide (R00357, EC 1.4.3.16). Catalysed by L-aspartate oxidase: 114411685.
* Glyoxylate <=> Glycolate. Glycolate + NAD+ <=> Glyoxylate + NADH + H+ (R00717, EC 1.1.1.29). Catalysed by glycerate dehydrogenase: 114369623, 114402970.
* 2-Oxoglutarate <=> Succinyl-CoA. 2-Oxoglutarate + CoA + NAD+ <=> Succinyl-CoA + CO2 + NADH + H+ (R08549, EC 1.2.1.105). Catalysed by 2-oxoglutarate dehydrogenase E1 component: 114385374, 114396595, 114401438; dihydrolipoyl dehydrogenase: 114367743, 114388466, 114392256, 114394030, 114419928, 114419982; 2-oxoglutarate dehydrogenase E2 component (dihydrolipoamide succinyltransferase): 114384874, 114402408.
* trans,trans-Farnesyl diphosphate <=> Squalene. 2 trans,trans-Farnesyl diphosphate + NADPH + H+ <=> Squalene + 2 Diphosphate + NADP+ (R06223, EC 2.5.1.21). Catalysed by farnesyl-diphosphate farnesyltransferase: 114376748, 114380149.
* trans,trans-Farnesyl diphosphate <=> Nerolidol. trans,trans-Farnesyl diphosphate + H2O <=> Nerolidol + Diphosphate (R08374, EC 4.2.3.48). Catalysed by (3S,6E)-nerolidol synthase: 114419462, 114419463.
* Lanosterol <=> 4,4-Dimethyl-5alpha-cholesta-8,14,24-trien-3beta-ol. Lanosterol + 6 Reduced ferredoxin + 6 H+ + 3 Oxygen <=> 4,4-Dimethyl-5alpha-cholesta-8,14,24-trien-3beta-ol + Formate + 6 Oxidized ferredoxin + 4 H2O (R12323, EC 1.14.15.36). Catalysed by sterol 14alpha-demethylase: 114406543, 114418744.
* Zymosterol <=> 5alpha-Cholesta-7,24-dien-3beta-ol (R04804, EC 5.3.3.5). Catalysed by cholestenol Delta-isomerase: 114367284, 114367307, 114381840, 114424973.
* Desmosterol <=> Cholesterol. Cholesterol + NADP+ <=> Desmosterol + H+ + NADPH (R01457, EC 1.3.1.72). Catalysed by Delta24-sterol reductase: 114376142, 114378101.
* 7-Dehydrodesmosterol <=> 7-Dehydrocholesterol. 7-Dehydrodesmosterol + NADPH + H+ <=> 7-Dehydrocholesterol + NADP+ (R07507, EC 1.3.1.72). Catalysed by Delta24-sterol reductase: 114376142, 114378101.
* Lathosterol <=> 5alpha-Cholesta-7,24-dien-3beta-ol. Lathosterol + NADP+ <=> 5alpha-Cholesta-7,24-dien-3beta-ol + NADPH + H+ (R05703, EC 1.3.1.72). Catalysed by Delta24-sterol reductase: 114376142, 114378101.
* 2-Methylpropanoyl-CoA <=> 2-Methylprop-2-enoyl-CoA. 2-Methylpropanoyl-CoA + Acceptor <=> 2-Methylprop-2-enoyl-CoA + Reduced acceptor (R02661, EC 1.3.8.7). Catalysed by acyl-CoA dehydrogenase: 114367380, 114387246, 114398748.
* 2-Methylprop-2-enoyl-CoA <=> (S)-3-Hydroxyisobutyryl-CoA. 2-Methylprop-2-enoyl-CoA + H2O <=> (S)-3-Hydroxyisobutyryl-CoA (R04224, EC 4.2.1.17). Catalysed by enoyl-CoA hydratase: 114419959.
* (S)-3-Hydroxyisobutyryl-CoA <=> (S)-3-Hydroxyisobutyrate. (S)-3-Hydroxyisobutyryl-CoA + H2O <=> CoA + (S)-3-Hydroxyisobutyrate (R05064, EC 3.1.2.4). Catalysed by 3-hydroxyisobutyryl-CoA hydrolase: 114383008, 114389044, 114390644, 114393335, 114396723, 114406555, 114413600, 114421179, 114423344.
* (S)-3-Hydroxyisobutyrate <=> (S)-Methylmalonate semialdehyde. (S)-3-Hydroxyisobutyrate + NAD+ <=> (S)-Methylmalonate semialdehyde + NADH + H+ (R05066, EC 1.1.1.31). Catalysed by 3-hydroxyisobutyrate dehydrogenase: 114413034, 114413546, 114421141; 3-hydroxyisobutyrate/3-hydroxypropionate dehydrogenase: 114367182, 114386757.
* (S)-Methylmalonate semialdehyde <=> Propanoyl-CoA. (S)-Methylmalonate semialdehyde + CoA + NAD+ <=> Propanoyl-CoA + CO2 + NADH + H+ (R00935, EC 1.2.1.27). Catalysed by malonate-semialdehyde dehydrogenase (acetylating) / methylmalonate-semialdehyde dehydrogenase: 114388180, 114419427, 114421362, 114423044.
* (S)-Methylmalonate semialdehyde <=> Methylmalonate. (S)-Methylmalonate semialdehyde + NAD+ + H2O <=> Methylmalonate + NADH + H+ (R03869, EC 1.2.1.3). Catalysed by aldehyde dehydrogenase (NAD+): 114372871, 114374306, 114375692, 114379111, 114380160, 114380766, 114381773, 114383616, 114386778, 114389384, 114393880, 114396613, 114409982, 114410409, 114415421, 114416464, 114420931, 114423167; aldehyde dehydrogenase family 7 member A1: 114367858, 114386830.
* 2-Methylpropanoyl-CoA <=> [Dihydrolipoyllysine-residue (2-methylpropanoyl)transferase] S-(2-methylpropanoyl)dihydrolipoyllysine. 2-Methylpropanoyl-CoA + Enzyme N6-(dihydrolipoyl)lysine <=> CoA + [Dihydrolipoyllysine-residue (2-methylpropanoyl)transferase] S-(2-methylpropanoyl)dihydrolipoyllysine (R02662, EC 2.3.1.168). Catalysed by 2-oxoisovalerate dehydrogenase E2 component (dihydrolipoyl transacylase): 114393851, 114420027.
* (9Z,12Z,15Z)-Octadecatrienoic acid <=> Phosphatidylcholine. Phosphatidylcholine + H2O <=> 1-Acyl-sn-glycero-3-phosphocholine + (9Z,12Z,15Z)-Octadecatrienoic acid (R07859, EC 3.1.1.4). Catalysed by secretory phospholipase A2: 114407210, 114418915, 114421115; TAG lipase / steryl ester hydrolase / phospholipase A2 / LPA acyltransferase: 114370715, 114393319, 114399626, 114406663.
* Phosphatidylcholine <=> Phosphatidate. Phosphatidylcholine + H2O <=> Phosphatidate + Choline (R01310, EC 3.1.4.4). Catalysed by phospholipase D1/2: 114367832, 114376176, 114376762, 114385284, 114387333, 114388002, 114395243, 114403252, 114408538, 114413022, 114414558, 114414983, 114414984, 114417946, 114418108, 114418509, 114419438, 114422264, 114422451, 114423871, 114424294; phospholipase D3/4: 114408904.
* (9Z,12Z,15Z)-Octadecatrienoic acid <=> Phosphatidylcholine. Phosphatidylcholine + H2O <=> 2-Acyl-sn-glycero-3-phosphocholine + (9Z,12Z,15Z)-Octadecatrienoic acid (R07860, EC 3.1.1.32). Catalysed by phospholipase A1: 114366899, 114394602, 114395663, 114396154, 114406506, 114425714; phospholipase A1: 114396777, 114401169, 114419790.
* Phenylpyruvate <=> 2-Hydroxyphenylacetate. Phenylpyruvate + Oxygen <=> 2-Hydroxyphenylacetate + CO2 (R01372, EC 1.13.11.27). Catalysed by 4-hydroxyphenylpyruvate dioxygenase: 114384147, 114384704.
* Phenylpyruvate <=> 2-Hydroxy-3-phenylpropenoate (R01378, EC 5.3.2.1). Catalysed by phenylpyruvate tautomerase: 114381349, 114395024, 114395206, 114416543, 114416568, 114419127.
* 2-Phenylacetamide <=> Phenylacetic acid. 2-Phenylacetamide + H2O <=> Phenylacetic acid + Ammonia (R02540, EC 3.5.1.4). Catalysed by amidase: 114372223, 114403635, 114412849, 114421632.
* 3-Fumarylpyruvate <=> Fumarate + Pyruvate. 3-Fumarylpyruvate + H2O <=> Fumarate + Pyruvate (R01085, EC 3.7.1.5). Catalysed by acylpyruvate hydrolase: 114393542, 114420026.
* L-Phenylalanine <=> Phenethylamine. L-Phenylalanine <=> Phenethylamine + CO2 (R00699, EC 4.1.1.28). Catalysed by aromatic-L-amino-acid/L-tryptophan decarboxylase: 114367137, 114387038, 114406968, 114418337.
* L-Tyrosine + 3,4-Dihydroxy-L-phenylalanine <=> Dopaquinone. 3,4-Dihydroxy-L-phenylalanine + L-Tyrosine + Oxygen <=> Dopaquinone + 3,4-Dihydroxy-L-phenylalanine + H2O (R02078, EC 1.10.3.1). Catalysed by polyphenol oxidase: 114372888, 114374382, 114374480, 114375449, 114386424, 114388593, 114395219, 114395358, 114409392, 114417060, 114419512, 114419514, 114419515.
* 3-(4-Hydroxyphenyl)pyruvate <=> 2-Hydroxy-3-(4-hydroxyphenyl)propenoate (R03342, EC 5.3.2.1). Catalysed by phenylpyruvate tautomerase: 114381349, 114395024, 114395206, 114416543, 114416568, 114419127.
* Mandelonitrile <=> Hydrogen cyanide. Mandelonitrile <=> Hydrogen cyanide + Benzaldehyde (R01767, EC 4.1.2.10). Catalysed by (R)-mandelonitrile lyase: 114419167.
* Mandelonitrile <=> Prunasin. Prunasin + H2O <=> Mandelonitrile + D-Glucose (R02558, EC 3.2.1.21). Catalysed by beta-glucosidase: 114368065, 114374287, 114374511, 114374696, 114374969, 114376135, 114376228, 114376229, 114376231, 114378295, 114378593, 114379397, 114379398, 114379400, 114379401, 114379402, 114379403, 114379888, 114387507, 114387925, 114389573, 114403786, 114417009, 114419083, 114421975, 114425062; beta-glucosidase: 114368593, 114371933, 114377488, 114383032, 114388416, 114389097, 114390976, 114392824, 114396485, 114398238, 114400463, 114400567; beta-glucosidase: 114368790, 114374944, 114374945, 114380374, 114380375, 114388138, 114418660, 114420150, 114420154.
* Prunasin <=> Amygdalin. Prunasin + D-Glucose <=> Amygdalin + H2O (R02985, EC 3.2.1.21). Catalysed by beta-glucosidase: 114368065, 114374287, 114374511, 114374696, 114374969, 114376135, 114376228, 114376229, 114376231, 114378295, 114378593, 114379397, 114379398, 114379400, 114379401, 114379402, 114379403, 114379888, 114387507, 114387925, 114389573, 114403786, 114417009, 114419083, 114421975, 114425062; beta-glucosidase: 114368593, 114371933, 114377488, 114383032, 114388416, 114389097, 114390976, 114392824, 114396485, 114398238, 114400463, 114400567; beta-glucosidase: 114368790, 114374944, 114374945, 114380374, 114380375, 114388138, 114418660, 114420150, 114420154.
* Caffeate <=> Caffeoyl-CoA. ATP + Caffeate + CoA <=> AMP + Diphosphate + Caffeoyl-CoA (R01943, EC 6.2.1.12). Catalysed by 4-coumarate--CoA ligase: 114367122, 114375639, 114376222, 114376404, 114376474, 114376804, 114381477, 114388271, 114392488, 114393048, 114393123, 114395826, 114400604, 114407887, 114409929, 114412288, 114412289, 114416242, 114424439.
* Caffeoyl-CoA <=> Eriodictyol chalcone. Caffeoyl-CoA + 3 Malonyl-CoA <=> Eriodictyol chalcone + 4 CoA + 3 CO2 (R07988, EC 2.3.1.74). Catalysed by chalcone synthase: 114375749, 114388436, 114400554, 114412891, 114414190, 114421657, 114421658, 114421659, 114421661, 114421662, 114421663, 114421664, 114421665, 114425794.
* Eriodictyol <=> Taxifolin. Eriodictyol + 2-Oxoglutarate + Oxygen <=> Taxifolin + Succinate + CO2 (R03640, EC 1.14.11.9). Catalysed by naringenin 3-dioxygenase: 114381549, 114390422, 114390424, 114390425, 114405690.
* Taxifolin <=> Quercetin. Taxifolin + 2-Oxoglutarate + Oxygen <=> Quercetin + Succinate + CO2 + H2O (R02160, EC 1.14.20.6). Catalysed by flavonol synthase: 114380973, 114412340, 114414096.
* Isoquercitrin <=> Rutin. Isoquercitrin + UDP-L-rhamnose <=> Rutin + UDP (R04900, EC 2.4.1.159). Catalysed by flavonol-3-O-glucoside L-rhamnosyltransferase: 114402612.
* Quercetin <=> Isoquercitrin. Isoquercitrin + H2O <=> Quercetin + beta-D-Glucose (R13065, EC 3.2.1.21). Catalysed by beta-glucosidase: 114368593, 114371933, 114377488, 114383032, 114388416, 114389097, 114390976, 114392824, 114396485, 114398238, 114400463, 114400567; beta-glucosidase: 114368790, 114374944, 114374945, 114380374, 114380375, 114388138, 114418660, 114420150, 114420154.
* Taxifolin <=> Dihydrokaempferol. Dihydrokaempferol + [Reduced NADPH---hemoprotein reductase] + Oxygen <=> Taxifolin + [Oxidized NADPH---hemoprotein reductase] + H2O (R03124, EC 1.14.14.82). Catalysed by flavonoid 3'-monooxygenase: 114392946, 114411811, 114411812, 114411813, 114416612.
* Dihydrokaempferol <=> cis-3,4-Leucopelargonidin. cis-3,4-Leucopelargonidin + 2-Oxoglutarate + Oxygen <=> Dihydrokaempferol + Succinate + CO2 + H2O (R06540, EC 1.14.20.4). Catalysed by anthocyanidin synthase: 114374275, 114424222.
* Caffeate <=> Ferulate. S-Adenosyl-L-methionine + Caffeate <=> S-Adenosyl-L-homocysteine + Ferulate (R03366, EC 2.1.1.68). Catalysed by caffeic acid 3-O-methyltransferase / acetylserotonin O-methyltransferase / flavone 3'-O-methyltransferase: 114400750, 114410222, 114415629, 114415631, 114415633, 114418253.
* Ferulate <=> Feruloyl-CoA. ATP + Ferulate + CoA <=> AMP + Diphosphate + Feruloyl-CoA (R02194, EC 6.2.1.12). Catalysed by 4-coumarate--CoA ligase: 114367122, 114375639, 114376222, 114376404, 114376474, 114376804, 114381477, 114388271, 114392488, 114393048, 114393123, 114395826, 114400604, 114407887, 114409929, 114412288, 114412289, 114416242, 114424439.
* 5-Hydroxyferuloyl-CoA <=> 5-Hydroxyconiferaldehyde. 5-Hydroxyferuloyl-CoA + NADPH + H+ <=> 5-Hydroxyconiferaldehyde + CoA + NADP+ (R06569, EC 1.2.1.44). Catalysed by cinnamoyl-CoA reductase: 114376899, 114386897, 114418058, 114422490.
* 5-Hydroxyferuloyl-CoA <=> Sinapoyl-CoA. 5-Hydroxyferuloyl-CoA + S-Adenosyl-L-methionine <=> Sinapoyl-CoA + S-Adenosyl-L-homocysteine (R06578, EC 2.1.1.104). Catalysed by caffeoyl-CoA O-methyltransferase: 114374935, 114386181, 114393116, 114407365, 114411406, 114412825, 114413517, 114419712, 114421125, 114421606, 114421811, 114423381.
* Sinapoyl-CoA <=> Sinapoyl aldehyde. Sinapoyl aldehyde + CoA + NADP+ <=> Sinapoyl-CoA + NADPH + H+ (R02220, EC 1.2.1.44). Catalysed by cinnamoyl-CoA reductase: 114376899, 114386897, 114418058, 114422490.
* Ferulate <=> 5-Hydroxyferulic acid. Ferulate + NADPH + H+ + Oxygen <=> 5-Hydroxyferulic acid + NADP+ + H2O (R07440, EC 1.14.13.-). Catalysed by ferulate-5-hydroxylase: 114376916, 114390886, 114420102.
* 5-Hydroxyferulic acid <=> Sinapate. S-Adenosyl-L-methionine + 5-Hydroxyferulic acid <=> S-Adenosyl-L-homocysteine + Sinapate (R02379, EC 2.1.1.68). Catalysed by caffeic acid 3-O-methyltransferase / acetylserotonin O-methyltransferase / flavone 3'-O-methyltransferase: 114400750, 114410222, 114415629, 114415631, 114415633, 114418253.
* Sinapate <=> Sinapoyl-CoA. ATP + Sinapate + CoA <=> AMP + Diphosphate + Sinapoyl-CoA (R02221, EC 6.2.1.12). Catalysed by 4-coumarate--CoA ligase: 114367122, 114375639, 114376222, 114376404, 114376474, 114376804, 114381477, 114388271, 114392488, 114393048, 114393123, 114395826, 114400604, 114407887, 114409929, 114412288, 114412289, 114416242, 114424439.
* 5-Hydroxyferulic acid <=> 5-Hydroxyferuloyl-CoA. 5-Hydroxyferulic acid + CoA + ATP <=> 5-Hydroxyferuloyl-CoA + AMP + Diphosphate (R06583, EC 6.2.1.12). Catalysed by 4-coumarate--CoA ligase: 114367122, 114375639, 114376222, 114376404, 114376474, 114376804, 114381477, 114388271, 114392488, 114393048, 114393123, 114395826, 114400604, 114407887, 114409929, 114412288, 114412289, 114416242, 114424439.
